OptFlux repository model iTH366: AminoAcids AsnAspMetabolism
Organism: an organism that the file does not name
7 reactions and 8 genes.

reaction | equation | compartment | EC | gene rule | PMID
Asparagine synthase (glutamine-hydrolysing) | L Aspartate + ATP_C10H12N5O13P3 + L Glutamine + H2O_H2O -> AMP_C10H12N5O7P + L Asparagine + L Glutamate + H_H + Diphosphate_HO7P2 | cytosol | 6.3.5.4 | PFC0395w | -
Asparagine-tRNA_ligase | L Asparagine + ATP_C10H12N5O13P3 + tRNA Asn -> AMP_C10H12N5O7P + L Asparaginyl tRNA Asn + Diphosphate_HO7P2 | cytosol | 6.1.1.22 | (PFB0525w) or (PFE0475w) or (PFE0715w) | -
aspartate_transaminase | 2 Oxoglutarate + L Aspartate <-> L Glutamate + Oxaloacetate_C4H2O5 | cytosol | 2.6.1.1 | PFB0200c | -
Aspartate-tRNA_ligase | L Aspartate + ATP_C10H12N5O13P3 + tRNA Asp R -> AMP_C10H12N5O7P + L Aspartyl tRNA Asp + Diphosphate_HO7P2 | cytosol | 6.1.1.12 | (PFA0145c) or (PFE0715w) | -
aspartate_transaminase | 2 Oxoglutarate + L Aspartate <-> L Glutamate + Oxaloacetate_C4H2O5 | mitochondria | 2.6.1.1 | PFB0200c | -
Adenylosuccinate_synthase | L Aspartate + GTP_C10H12N5O14P3 + IMP_C10H11N4O8P -> N6 1 2 Dicarboxyethyl AMP + GDP_C10H12N5O11P2 + 2 H_H + Phosphate_HO4P | cytosol | 6.3.4.4 | PF13_0287 | -
aspartate_carbamoyltransferase | L Aspartate + Carbamoyl phosphate -> N Carbamoyl L aspartate + H_H + Phosphate_HO4P | cytosol | 2.1.3.2 | MAL13P1_221 | -

Genes: PFC0395w, PFB0525w, PFE0475w, PFE0715w, PFA0145c, PFB0200c, PF13_0287, MAL13P1_221